AGORA2 Enterococcus faecium E8sv3: Glycolysis/gluconeogenesis
Organism: Enterococcus faecium E8sv3
29 reactions and 37 genes.

1. 6-phospho-beta-glucosidase, EC 3.2.1.86
   H2O + Salicin 6-phosphate -> 2-(Hydroxymethyl)phenol + D-Glucose 6-phosphate  (cytosol)
   Genes: SI5_RS13160 or SI5_RS07050 or SI5_RS07055

2. alpha-D-Glucose 6-phosphate ketol-isomerase, EC 5.3.1.9
   D-Glucose 6-phosphate <-> beta-D-glucose 6-phosphate  (cytosol)
   Genes: SI5_RS08125

3. beta-D-Glucose 6-phosphate ketol-isomerase, EC 5.3.1.9
   beta-D-glucose 6-phosphate <-> D-Fructose 6-phosphate  (cytosol)
   Genes: SI5_RS08125

4. Phosphofructokinase, EC 2.7.1.11
   ATP + D-Fructose 6-phosphate -> ADP + D-Fructose 1,6-bisphosphate + H+  (cytosol)
   Genes: 1157443.3.1714_22.peg

5. Fructose-Bisphosphate Aldolase, EC 4.1.2.13
   D-Fructose 1,6-bisphosphate <-> Dihydroxyacetone phosphate + Glyceraldehyde 3-phosphate  (cytosol)
   Genes: 1157443.3.1932_5.peg or 1157443.3.2426_4.peg or 1157443.3.343_5.peg

6. Triose-Phosphate Isomerase, EC 5.3.1.1
   Dihydroxyacetone phosphate <-> Glyceraldehyde 3-phosphate  (cytosol)
   Genes: 1157443.3.733_45.peg

7. Glyceraldehyde-3-Phosphate Dehydrogenase, EC 1.2.1.12, 1.2.1.59
   Glyceraldehyde 3-phosphate + NAD+ + phosphate <-> 3-Phospho-D-glyceroyl phosphate + H+ + NADH  (cytosol)
   Genes: 1157443.3.1449_11.peg or 1157443.3.731_11.peg

8. Phosphoglycerate Kinase, EC 2.7.2.3
   3-Phospho-D-glycerate + ATP <-> 3-Phospho-D-glyceroyl phosphate + ADP  (cytosol)
   Genes: 1157443.3.732_30.peg

9. Fructose-Bisphosphatase, EC 3.1.3.11
   D-Fructose 1,6-bisphosphate + H2O -> D-Fructose 6-phosphate + phosphate  (cytosol)
   Genes: 1157443.3.702_9.peg

10. Glucose-6-Phosphate Isomerase, EC 5.3.1.9
   D-Glucose 6-phosphate <-> D-Fructose 6-phosphate  (cytosol)
   Genes: 1157443.3.1012_27.peg

11. phosphoglucomutase, EC 5.4.2.2
   beta D-Glucose 1-phosphate <-> beta-D-glucose 6-phosphate  (cytosol)
   Genes: SI5_RS06065 or SI5_RS12665 or SI5_RS05040 or SI5_RS14675

12. Phosphoglucomutase, EC 5.4.2.2, 5.4.2.5, 5.4.2.8
   D-Glucose 1-phosphate <-> D-Glucose 6-phosphate  (cytosol)
   Genes: SI5_RS07065

13. Salicin 6 phosphate glucohydrolase, EC 3.2.1.86
   H2O + Salicin 6-phosphate -> 2-(Hydroxymethyl)phenol + beta-D-glucose 6-phosphate  (cytosol)
   Genes: SI5_RS13160 or SI5_RS07050 or SI5_RS07055

14. Arbutin 6-phosphate glucohydrolase, EC 3.2.1.86
   Arbutin 6-phosphate + H2O -> D-Glucose 6-phosphate + Hydroquinone  (cytosol)
   Genes: SI5_RS13160 or SI5_RS07050 or SI5_RS07055

15. Arbutin 6-phosphate glucohydrolase, EC 3.2.1.86
   Arbutin 6-phosphate + H2O -> beta-D-glucose 6-phosphate + Hydroquinone  (cytosol)
   Genes: SI5_RS13160 or SI5_RS07050 or SI5_RS07055

16. Acetyl Coenzyme A Synthetase, EC 6.2.1.1
   Acetate + ATP + CoA -> Acetyl-CoA + AMP + Diphosphate  (cytosol)

17. pyruvate dehydrogenase (dihydrolipoamide) reversible, EC 2.3.1.12
   S-Acetyldihydrolipoamide + CoA <-> Acetyl-CoA + dihydrolipoamide  (cytosol)
   Genes: SI5_RS10495

18. pyruvate dehydrogenase (dihydrolipoamide dehydrogenase), EC 1.8.1.4
   dihydrolipoamide + NAD+ -> H+ + lipoamide + NADH  (cytosol)
   Genes: SI5_RS10490 or SI5_RS05530

19. alcohol dehydrogenase (ethanol), EC 1.1.1.1, 1.1.1.71
   Ethanol + NAD+ <-> Acetaldehyde + H+ + NADH  (cytosol)
   Genes: SI5_RS04230

20. 6-phospho-beta-glucosidase, EC 3.2.1.86
   6-Phospho-beta-D-glucosyl-(1,4)-D-glucose + H2O -> D-Glucose 6-phosphate + D-glucose  (cytosol)
   Genes: SI5_RS13160 or SI5_RS07055 or SI5_RS07050

21. aldose 1-epimerase (glucose), reversible, EC 5.1.3.3
   beta D-glucose <-> D-glucose  (cytosol)
   Genes: SI5_RS05035 or SI5_RS05425 or SI5_RS05190

22. Hexokinase (D-Glucose:ATP), EC 2.7.1.1, 2.7.1.2
   ATP + D-glucose -> ADP + D-Glucose 6-phosphate + H+  (cytosol)
   Genes: SI5_RS08240

23. Enolase, EC 4.2.1.11
   D-Glycerate 2-phosphate <-> H2O + Phosphoenolpyruvate  (cytosol)
   Genes: 1157443.3.734_3.peg

24. Pyruvate Kinase, EC 2.7.1.40
   ADP + H+ + Phosphoenolpyruvate -> ATP + Pyruvate  (cytosol)
   Genes: 1157443.3.1713_36.peg

25. L-Lactate Dehydrogenase, EC 1.1.1.27
   L-lactate + NAD+ <-> H+ + NADH + Pyruvate  (cytosol)
   Genes: SI5_RS14200 or SI5_RS09775

26. fructose-1-phosphate kinase, EC 2.7.1.56
   ATP + D-Fructose 1-phosphate -> ADP + D-Fructose 1,6-bisphosphate + H+  (cytosol)
   Genes: (SI5_RS07225 or SI5_RS08670) and SI5_RS07225

27. ATPD-glucose 6-phosphotransferase, EC 2.7.1.1
   ATP + beta D-glucose -> ADP + beta-D-glucose 6-phosphate + H+  (cytosol)
   Genes: SI5_RS08240

28. Phosphofructokinase, EC 2.7.1.11
   ATP + D-Tagatose 6-phosphate -> ADP + H+ + D-Tagatose 1,6-biphosphate  (cytosol)
   Genes: ((SI5_RS08670 or SI5_RS07225) and SI5_RS07225) or SI5_RS11490

29. Phosphoglycerate Mutase, EC 5.4.2.1, 5.4.2.11, 5.4.2.12
   D-Glycerate 2-phosphate <-> 3-Phospho-D-glycerate  (cytosol)
   Genes: 1157443.3.1165_33.peg or 1157443.3.58_33.peg or 1157443.3.613_33.peg

Genes: SI5_RS13160, SI5_RS07050, SI5_RS07055, SI5_RS04230, 1157443.3.734_3.peg, 1157443.3.1932_5.peg, 1157443.3.2426_4.peg, 1157443.3.343_5.peg, 1157443.3.702_9.peg, SI5_RS07225, SI5_RS08670, SI5_RS08125, SI5_RS05035, SI5_RS05425, SI5_RS05190, 1157443.3.1449_11.peg, 1157443.3.731_11.peg, SI5_RS08240, SI5_RS14200, SI5_RS09775, SI5_RS10495, SI5_RS10490, SI5_RS05530, 1157443.3.1714_22.peg, SI5_RS11490, 1157443.3.1012_27.peg, 1157443.3.732_30.peg, 1157443.3.1165_33.peg, 1157443.3.58_33.peg, 1157443.3.613_33.peg, SI5_RS07065, SI5_RS06065, SI5_RS12665, SI5_RS05040, SI5_RS14675, 1157443.3.1713_36.peg, 1157443.3.733_45.peg